One subsystem of SRR9220114.asm1 (Gibbons-Lab/2021_microbiome_course_data), a genome-scale metabolic model of an organism or community that the file does not name: 17 reactions and 30 genes.
The model file names no subsystems; reactions are grouped by the subsystem or pathway that their identifiers have in BiGG, VMH, KEGG or MetaCyc, so a group may be only a fragment of its pathway.

- 4-Hydroxy-L-threonine <-> Glycolaldehyde + Glycine in the cytosol. 4-hydroxy-L-threonine aldolase, encoded by k141_264_127.
- L-Serine + 5,6,7,8-Tetrahydrofolate <-> Glycine + H2O + 5,10-Methylenetetrahydrofolate in the cytosol. Glycine hydroxymethyltransferase, reversible (EC 2.1.2.1), encoded by k141_284_83 or k141_321_32.
- Acetyl-CoA + Glycine <-> L-2-Amino-3-oxobutanoate + CoA in the cytosol. Glycine C-acetyltransferase (EC 2.3.1.29, 2.3.1.37), encoded by k141_318_46.
- (S)-2-Hydroxyglutarate + NAD+ <-> 2-Oxoglutarate + H+ + NADH in the cytosol. (S)-alpha-hydroxyglutarate dehydrogenase (EC 1.1.1.272, 1.1.1.399), encoded by k141_145_14.
- NADP+ + D-Serine <-> 2-Aminomalonate semialdehyde + H+ + NADPH in the cytosol. D-serine dehydrogenase, encoded by k141_215_36.
- NADP+ + L-Serine <-> 2-Aminomalonate semialdehyde + H+ + NADPH in the cytosol. L-serine dehydrogenase (EC 1.1.1.276), encoded by k141_215_36.
- ATP + (R)-Glycerate -> D-Glycerate 2-phosphate + ADP + H+ in the cytosol. Glycerate kinase (EC 2.7.1.165, 2.7.1.31), encoded by k141_266_26 or k141_299_1 or k141_74_122.
- L-Aspartate 4-semialdehyde + H+ + NADH -> L-Homoserine + NAD+ in the cytosol. Homoserine dehydrogenase  NADH   irreversible (EC 1.1.1.3), encoded by k141_4_44.
- 3-Phospho-D-glycerate + NAD+ -> 3-Phosphohydroxypyruvate + H+ + NADH in the cytosol. Phosphoglycerate dehydrogenase (EC 1.1.1.95), encoded by k141_145_14 or k141_280_20 or k141_311_62 or (k141_145_14 and k141_42_9).
- 3-Phosphohydroxypyruvate + L-Glutamate -> 2-Oxoglutarate + O-Phospho-L-serine in the cytosol. Phosphoserine transaminase (EC 2.6.1.52), encoded by k141_245_2.
- H2O + O-Phospho-L-serine -> Phosphate + L-Serine in the cytosol. Phosphoserine phosphatase (L-serine) (EC 3.1.3.3), encoded by k141_185_24 or k141_190_56.
- L-Serine -> Ammonium + Pyruvate in the cytosol. L-serine deaminase (EC 4.3.1.15, 4.3.1.17, 4.3.1.19), encoded by k141_229_2 or k141_266_17 or k141_266_22 or k141_311_79 or k141_42_121 or k141_78_8 or (k141_311_79 and k141_42_121).
- H2O + O-Phospho-L-serine -> Phosphate + L-Serine in the periplasm. Phospho-L-serine phosphatase (periplasmic) (EC 3.1.3.3), encoded by k141_291_35 or k141_82_17.
- H2O + O2 + Sarcosine -> Formaldehyde + Glycine + Hydrogen peroxide in the cytosol. Sarcosine oxidase (EC 1.5.3.1), encoded by k141_251_21 or k141_284_86.
- D-Serine -> Ammonium + Pyruvate in the cytosol. D-serine deaminase (EC 4.3.1.18), encoded by k141_163_10 or k141_42_121.
- (S)-2-Hydroxyglutarate + O2 -> 2-Oxoglutarate + Hydrogen peroxide in the cytosol. S-2-hydroxyglutarate oxidase, encoded by k141_74_3.
- NAD+ + L-Threonine -> L-2-Amino-3-oxobutanoate + H+ + NADH in the cytosol. L-threonine dehydrogenase (EC 1.1.1.103), encoded by k141_290_11 or k141_318_47.

Subsystem: Glycine and Serine Metabolism